Wolbachia sp. endosymbiont of Drosophila melanogaster (ModelSEED/ProjectNotebooks): Lysine biosynthesis
Organism: Wolbachia sp.
9 reactions and 6 genes.
The model file names no subsystems; reactions are grouped by the subsystem or pathway that their identifiers have in BiGG, VMH, KEGG or MetaCyc, so a group may be only a fragment of its pathway.

reaction | equation | compartment | EC | gene rule | PMID
N-Succinyl-L-2,6-diaminoheptanedioate:2-ocoglytarate | 2-Oxoglutarate + N-Succinyl-L-2,6-diaminopimelate <-> N-Succinyl-L-2-amino-6-oxopimelate + L-Glutamate | cytosol | 2.6.1.17 | GAP | -
Succinyl-CoA:2,3,4,5-tetrahydropyridine-2,6-dicarboxylate | Succinyl-CoA + tetrahydrodipicolinate + H2O <-> N-Succinyl-L-2-amino-6-oxopimelate + CoA | cytosol | 2.3.1.117 | peg_638 | -
N-Succinyl-LL-2,6-diaminoheptanedioate amidohydrolase | H2O + N-Succinyl-L-2,6-diaminopimelate <-> LL-2,6-Diaminopimelate + Succinate | cytosol | 3.5.1.18 | peg_707 | -
LL-2,6-Diaminoheptanedioate 2-epimerase | LL-2,6-Diaminopimelate <-> meso-2,6-Diaminopimelate | cytosol | 5.1.1.7 | peg_1085 | -
meso-2,6-Diaminoheptanedioate carboxy-lyase | meso-2,6-Diaminopimelate + H+ -> L-Lysine + CO2 | cytosol | 4.1.1.20 | GAP | -
UDP-N-acetylmuramoyl-L-alanyl-D-glutamate:meso-2,6- | UDP-N-acetylmuramoyl-L-alanyl-D-glutamate + ATP + meso-2,6-Diaminopimelate -> UDP-N-acetylmuramoyl-L-alanyl-D-gamma-glutamyl-meso-2-6-diaminopimelate + Phosphate + ADP + H+ | cytosol | 6.3.2.13 | GAP | -
UDP-N-acetylmuramoyl-L-alanyl-D-glutamyl-meso-2,6- | UDP-N-acetylmuramoyl-L-alanyl-D-gamma-glutamyl-meso-2-6-diaminopimelate + ATP + Ala-Ala -> UDP-N-acetylmuramoyl-L-alanyl-D-glutamyl-6-carboxy-L-lysyl-D-alanyl- D-alanine + Phosphate + ADP + H+ | cytosol | 6.3.2.10, 6.3.2.15 | peg_1012 | -
rxn03012 | L-2-Amino-6-oxopimelate -> tetrahydrodipicolinate + H2O + H+ | cytosol | 3.5.99.- | none (spontaneous) | -
2,3,4,5-Tetrahydrodipicolinate:NADP+ oxidoreductase | NADP + tetrahydrodipicolinate <-> Dihydrodipicolinate + H+ + NADPH | cytosol | 1.3.1.26 | peg_330 | -